One subsystem of . (ModelSEED/MicrobiomeNotebooks), a genome-scale metabolic model of Holdemania filiformis DSM 12042: 17 reactions and 21 genes.
The model file names no subsystems; reactions are grouped by the subsystem or pathway that their identifiers have in BiGG, VMH, KEGG or MetaCyc, so a group may be only a fragment of its pathway.

- NAD + beta-D-Glucose <-> NADH + H+ + Gluconolactone in the cytosol. beta-D-Glucose:NAD+ 1-oxoreductase (EC 1.1.1.118, 1.1.1.47), encoded by DKNBGD_09955.
- NADP + beta-D-Glucose <-> NADPH + H+ + Gluconolactone in the cytosol. beta-D-Glucose:NADP+ 1-oxoreductase (EC 1.1.1.119, 1.1.1.47), encoded by DKNBGD_09955.
- NADP + D-Glucose <-> NADPH + H+ + Gluconolactone in the cytosol. D-glucose:NADP+ 1-oxidoreductase (EC 1.1.1.119, 1.1.1.360), encoded by DKNBGD_09955.
- ATP + D-Ribose -> ADP + H+ + ribose-5-phosphate in the cytosol. ATP:D-ribose 5-phosphotransferase (EC 2.7.1.15), encoded by DKNBGD_05650 or DKNBGD_11945 or DKNBGD_13275.
- ribose-5-phosphate <-> D-Ribulose5-phosphate in the cytosol. D-ribose-5-phosphate aldose-ketose-isomerase (EC 5.3.1.6), encoded by DKNBGD_02740.
- D-Ribulose5-phosphate <-> D-Xylulose5-phosphate in the cytosol. D-Ribulose-5-phosphate 3-epimerase (EC 5.1.3.1), encoded by DKNBGD_10265.
- Glyceraldehyde3-phosphate + Sedoheptulose7-phosphate <-> ribose-5-phosphate + D-Xylulose5-phosphate in the cytosol. Sedoheptulose-7-phosphate:D-glyceraldehyde-3-phosphate glycolaldehyde transferase (EC 2.2.1.1), encoded by DKNBGD_02410 or DKNBGD_02415 or DKNBGD_09045 or DKNBGD_09050 or DKNBGD_02415 or DKNBGD_09045 or DKNBGD_02410 or DKNBGD_09050.
- ATP + ribose-5-phosphate <-> AMP + H+ + PRPP in the cytosol. ATP:D-ribose-5-phosphate diphosphotransferase (EC 2.7.6.1), encoded by DKNBGD_00510.
- Ribose 1-phosphate <-> ribose-5-phosphate in the cytosol. D-Ribose 1,5-phosphomutase (EC 5.4.2.2, 5.4.2.7), encoded by DKNBGD_08735 or DKNBGD_11510.
- ATP + 2-keto-3-deoxygluconate -> ADP + H+ + 2-Keto-3-deoxy-6-phosphogluconate in the cytosol. ATP:2-dehydro-3-deoxy-D-gluconate 6-phosphotransferase (EC 2.7.1.178, 2.7.1.45), encoded by DKNBGD_01105.
- 2-Keto-3-deoxy-6-phosphogluconate -> Pyruvate + Glyceraldehyde3-phosphate in the cytosol. 2-dehydro-3-deoxy-D-gluconate-6-phosphate D-glyceraldehyde-3-phosphate-lyase (EC 4.1.2.-, 4.1.2.14), encoded by DKNBGD_01100.
- 2-keto-3-deoxygluconate <-> Pyruvate + D-Glyceraldehyde in the cytosol. 2-dehydro-3-deoxy-D-gluconate D-glyceraldehyde-lyase (pyruvate-forming) (EC 4.1.2.-, 4.1.2.51), encoded by DKNBGD_01100.
- Glyceraldehyde3-phosphate + Sedoheptulose7-phosphate <-> D-fructose-6-phosphate + D-Erythrose4-phosphate in the cytosol. sedoheptulose-7-phosphate:D-glyceraldehyde-3-phosphate glyceronetransferase (EC 2.2.1.2), encoded by DKNBGD_03635 or DKNBGD_11390 or DKNBGD_13780.
- deoxyribose-5-phosphate <-> Acetaldehyde + Glyceraldehyde3-phosphate in the cytosol. 2-deoxy-D-ribose-5-phosphate acetaldehyde-lyase (D-glyceraldehyde-3-phosphate-forming) (EC 4.1.2.4), encoded by DKNBGD_05595 or DKNBGD_06560.
- ATP + Glycerate -> ADP + H+ + 2-Phospho-D-glycerate in the cytosol. ATP:(R)-glycerate 2-phosphotransferase (EC 2.7.1.-, 2.7.1.165, 2.7.1.31), encoded by DKNBGD_01745.
- deoxyribose-1-phosphate <-> deoxyribose-5-phosphate in the cytosol. 2-Deoxy-D-ribose 1-phosphate 1,5-phosphomutase (EC 5.4.2.7), encoded by DKNBGD_08735 or DKNBGD_11510.
- ADP + H+ + deoxyribose-5-phosphate <-> ATP + Thyminose in the cytosol. Deoxyribokinase (EC 2.7.1.15), encoded by DKNBGD_05650 or DKNBGD_11945 or DKNBGD_13275.

Genes: DKNBGD_09955, DKNBGD_01100, DKNBGD_02740, DKNBGD_05650, DKNBGD_11945, DKNBGD_13275, DKNBGD_01105, DKNBGD_10265, DKNBGD_01745, DKNBGD_03635, DKNBGD_11390, DKNBGD_13780, DKNBGD_08735, DKNBGD_11510, DKNBGD_05595, DKNBGD_06560, DKNBGD_00510, DKNBGD_02410, DKNBGD_02415, DKNBGD_09045, DKNBGD_09050

Subsystem: Pentose phosphate pathway